One subsystem of GCF_022693545.1 (pascalaldo/bigg_models_data), a genome-scale metabolic model of an organism or community that the file does not name: 29 reactions and 6 genes.
The model file names no subsystems; reactions are grouped by the subsystem or pathway that their identifiers have in BiGG, VMH, KEGG or MetaCyc, so a group may be only a fragment of its pathway.

1. Aminopeptidase
   Gly asn L + H2O <-> L-Asparagine + Glycine  (cytosol)
   Genes: CLOINNGCF_022693545_09280

2. Aminopeptidase
   Gly asp L + H2O <-> L-Aspartate + Glycine  (cytosol)
   Genes: CLOINNGCF_022693545_09280

3. Aminopeptidase
   Ala L asp L + H2O <-> L-Alanine + L-Aspartate  (cytosol)
   Genes: CLOINNGCF_022693545_09280

4. L-alanine dehydrogenase, EC 1.4.1.1
   L-Alanine + H2O + Nicotinamide adenine dinucleotide -> H+ + Nicotinamide adenine dinucleotide - reduced + Ammonium + Pyruvate  (cytosol)
   Genes: CLOINNGCF_022693545_14130

5. Aminopeptidase
   Ala-Gln + H2O <-> L-Alanine + L-Glutamine  (cytosol)
   Genes: CLOINNGCF_022693545_09280

6. Aminopeptidase
   H2O + H+ + Met L ala L C8H16N2O3S <-> L-Alanine + L-Methionine  (cytosol)
   Genes: CLOINNGCF_022693545_09280

7. Aminopeptidase
   Ala-L-Thr-L + H2O <-> L-Alanine + L-Threonine  (cytosol)
   Genes: CLOINNGCF_022693545_09280

8. Aminopeptidase
   L-alanylglycine + H2O <-> L-Alanine + Glycine  (cytosol)
   Genes: CLOINNGCF_022693545_09280

9. Aminopeptidase
   Ala L glu L + H2O <-> L-Alanine + L-Glutamate  (cytosol)
   Genes: CLOINNGCF_022693545_09280

10. Aminopeptidase
   Ala-Leu + H2O <-> L-Alanine + L-Leucine  (cytosol)
   Genes: CLOINNGCF_022693545_09280

11. Aminopeptidase
   Ala-His + H2O <-> L-Alanine + L-Histidine  (cytosol)
   Genes: CLOINNGCF_022693545_09280

12. Gly-Leu aminopeptidase
   Gly-Leu + H2O <-> Glycine + L-Leucine + H+  (cytosol)
   Genes: CLOINNGCF_022693545_09280

13. Aminopeptidase
   Gly-Gln + H2O <-> L-Glutamine + Glycine  (cytosol)
   Genes: CLOINNGCF_022693545_09280

14. Carbamoyl-phosphate synthase (glutamine-hydrolysing)
   2 ATP + L-Glutamine + H2O + Bicarbonate -> 2 ADP + Carbamoyl phosphate + L-Glutamate + 2 H+ + Phosphate  (cytosol)
   Genes: CLOINNGCF_022693545_18445 and CLOINNGCF_022693545_18450

15. Aminopeptidase
   Gly glu L + H2O <-> L-Glutamate + Glycine  (cytosol)
   Genes: CLOINNGCF_022693545_09280

16. Ornithine transacetylase, EC 2.3.1.35
   N2-Acetyl-L-ornithine + L-Glutamate <-> N-Acetyl-L-glutamate + Ornithine  (cytosol)
   Genes: CLOINNGCF_022693545_18770

17. Aminopeptidase
   Gly-Met + H2O <-> Glycine + L-Methionine  (cytosol)
   Genes: CLOINNGCF_022693545_09280

18. Gly-Cys aminopeptidase
   Gly-Cys + H2O <-> L-Cysteine + Glycine + H+  (cytosol)
   Genes: CLOINNGCF_022693545_09280

19. Gly-Phe aminopeptidase
   Gly-Phe + H2O <-> Glycine + L-Phenylalanine + H+  (cytosol)
   Genes: CLOINNGCF_022693545_09280

20. Gly-Try aminopeptidase
   Gly-Tyr + H2O <-> Glycine + L-Tyrosine + H+  (cytosol)
   Genes: CLOINNGCF_022693545_09280

21. Pyridoxal-5-phosphate synthase
   Glyceraldehyde 3-phosphate + L-Glutamine + D-Ribulose 5-phosphate -> L-Glutamate + 3 H2O + H+ + Phosphate + Pyridoxal 5'-phosphate  (cytosol)

22. Phospho-threonine phosphatase
   H2O + L-Threonine O-3-phosphate <-> Phosphate + L-Threonine  (cytosol)
   Genes: CLOINNGCF_022693545_14555

23. L-Aspartate 2-oxoglutarate aminotransferase
   L-Arogenate + Oxaloacetate <-> L-Aspartate + Prephenate + H+  (cytosol)

24. Aminopeptidase
   Gly pro L C7H12N2O3 + H2O -> Glycine + H+ + L-Proline  (cytosol)
   Genes: CLOINNGCF_022693545_09280

25. Aminopeptidase
   H2O + Proline-histidine-glutamine tripeptide -> L-Glutamate + L-Histidine + L-Proline  (cytosol)
   Genes: CLOINNGCF_022693545_09280

26. Aminopeptidase
   H2O + Lysine-glutamine-glycine tripeptide -> L-Glutamate + Glycine + L-Lysine  (cytosol)
   Genes: CLOINNGCF_022693545_09280

27. Aminopeptidase
   Glycine-glycine-glutamine tripeptide + H2O -> L-Glutamine + 2 Glycine  (cytosol)
   Genes: CLOINNGCF_022693545_09280

28. Aminopeptidase
   H2O + Serine-glutamine-glycine tripeptide -> L-Glutamate + Glycine + L-Serine  (cytosol)
   Genes: CLOINNGCF_022693545_09280

29. Shikimate kinase
   ATP + Shikimate -> ADP + Shikimate 5-phosphate + H+  (cytosol)

Genes: CLOINNGCF_022693545_14130, CLOINNGCF_022693545_09280, CLOINNGCF_022693545_18445, CLOINNGCF_022693545_18450, CLOINNGCF_022693545_18770, CLOINNGCF_022693545_14555

Subsystem: Amino Acid Metabolism